GCF_000010185_Fm (hariszaf/metabolic_toy_model): Transport of unknown mechanism
Organism: an organism or community that the file does not name
6 reactions.
The model file names no subsystems; reactions are grouped by the subsystem or pathway that their identifiers have in BiGG, VMH, KEGG or MetaCyc, so a group may be only a fragment of its pathway.

Boundary reactions, cytosol, both ways: Biotin.
Boundary reactions, cytosol, leaves the system: 4,5-dihydroxy-2,3-pentanedione.
Boundary reactions, extracellular space, leaves the system: Hydroxylamine.
Boundary reactions, extracellular space, both ways: (R)-Pantothenate; Thiamin; Trimethylamine.